Pyrimidine metabolism in Saccharomyces cerevisiae S288C
Subsystem of The Consensus Genome-Scale Metabolic Model of Yeast (hongzhonglu/digital_cell_course), a genome-scale metabolic model of Saccharomyces cerevisiae S288C. It holds 40 reactions and 29 genes.

1. carbamoyl-phosphate synthase (glutamine-hydrolysing) (r_0250), EC 2.1.3.2, 6.3.5.5
   2 ATP + bicarbonate + H2O + L-glutamine -> 2 ADP + carbamoyl phosphate + 2 H+ + L-glutamate + phosphate  (cytoplasm)
   Genes: URA2 and CPA2 and CPA1

2. aspartate carbamoyltransferase (r_0214), EC 2.1.3.2, 6.3.5.5
   carbamoyl phosphate + L-aspartate -> H+ + N-carbamoyl-L-aspartate + phosphate  (cytoplasm)
   Genes: URA2

3. dihydroorotase (r_0349), EC 3.5.2.3
   (S)-dihydroorotate + H2O <-> H+ + N-carbamoyl-L-aspartate  (cytoplasm)
   Genes: URA4
   Evidence: PMID 2897615

4. dCMP deaminase (r_0326), EC 3.5.4.12
   dCMP + H+ + H2O <-> ammonium + dUMP  (cytoplasm)
   Genes: DCD1

5. thymidylate synthase (r_1045), EC 2.1.1.45
   5,10-methylenetetrahydrofolate + dUMP -> dihydrofolic acid + dTMP  (cytoplasm)
   Genes: CDC21

6. 5'-nucleotidase (dTMP) (r_1617)
   dTMP + H2O -> phosphate + thymidine  (cytoplasm)
   Genes: YGK1 or YBR242W

7. thymidine kinase (ATP:thymidine) (r_2074)
   ATP + thymidine -> ADP + dTMP + H+  (cytoplasm)

8. uridylate kinase (dUMP) (r_1079), EC 2.7.4.14
   ATP + dUMP -> ADP + dUDP  (cytoplasm)
   Genes: URA6

9. 5'-nucleotidase (dUMP) (r_1618)
   dUMP + H2O -> 2'-deoxyuridine + phosphate  (cytoplasm)

10. deoxyuridine kinase (ATP:deoxyuridine) (r_1734)
   2'-deoxyuridine + ATP -> ADP + dUMP + H+  (cytoplasm)

11. dihydoorotic acid dehydrogenase (r_0453), EC 1.3.98.1
   (S)-dihydroorotate + fumarate -> orotate + succinate  (cytoplasm)
   Genes: URA1
   Evidence: PMID 1409592

12. orotate phosphoribosyltransferase (r_0820), EC 2.4.2.10
   diphosphate + orotidine 5'-(dihydrogen phosphate) <-> orotate + PRPP  (cytoplasm)
   Genes: URA5 or URA10

13. nucleoside diphosphatase (r_0790), EC 3.6.1.5
   H2O + UDP -> H+ + phosphate + UMP  (cytoplasm)
   Genes: YND1
   Evidence: PMID 10409709

14. UMP kinase (r_1072), EC 2.7.4.14
   ATP + UMP -> ADP + UDP  (cytoplasm)
   Genes: URA6

15. nucleoside diphosphatase (r_0791), EC 3.6.1.42
   H2O + UDP -> H+ + phosphate + UMP  (Golgi)
   Genes: GDA1

16. nucleoside-diphosphate kinase (ATP:UDP) (r_0811), EC 2.7.4.6
   ATP + UDP -> ADP + UTP  (cytoplasm)
   Genes: YNK1

17. CTP synthase (NH3) (r_0307), EC 6.3.4.2
   ammonium + ATP + UTP -> ADP + CTP + 2 H+ + phosphate  (cytoplasm)
   Genes: URA7 or URA8

18. nucleoside triphosphatase (r_0806), EC 3.6.1.5
   CTP + H2O -> CDP + H+ + phosphate  (cytoplasm)
   Genes: YND1

19. nucleoside diphosphatase (r_0792), EC 3.6.1.5
   CDP + H2O -> CMP + H+ + phosphate  (cytoplasm)
   Genes: YND1

20. nucleoside diphosphate kinase (r_0795), EC 2.7.4.6
   ATP + CDP -> ADP + CTP  (cytoplasm)
   Genes: YNK1

21. ribonucleoside-triphosphate reductase (CTP) (r_0971)
   CTP + H+ + TRX1 -> dCTP + H2O + TRX1 disulphide  (cytoplasm)
   Genes: TRX2
   Note: alternative MetaNetX ID MNXR137378 (PR #220) | model.S(601,742) curated (PR #222)

22. ribonucleotide reductase (r_0976), EC 1.17.4.1
   CDP + H+ + TRX1 -> dCDP + H2O + TRX1 disulphide  (cytoplasm)
   Genes: RNR1 or RNR4 or RNR3 or RNR2
   Note: alternative MetaNetX ID MNXR137339 (PR #220) | model.S(601,747) curated (PR #222)

23. cytidylate kinase (dCMP) (r_1704)
   ATP + dCMP <-> ADP + dCDP  (cytoplasm)
   Genes: URA6

24. nucleoside triphosphatase (r_0805), EC 3.6.1.5
   H2O + UTP -> H+ + phosphate + UDP  (cytoplasm)
   Genes: YND1
   Evidence: PMID 10409709

25. ribonucleoside-triphosphate reductase (UTP) (r_0973)
   H+ + UTP + TRX1 -> dUTP + H2O + TRX1 disulphide  (cytoplasm)
   Genes: TRX2
   Note: alternative MetaNetX ID MNXR137379 (PR #220) | model.S(601,744) curated (PR #222)

26. dUTP diphosphatase (r_0364), EC 3.6.1.23
   dUTP + H2O -> diphosphate + dUMP + H+  (cytoplasm)
   Genes: HAM1 or DUT1

27. orotidine-5'-phosphate decarboxylase (r_0821), EC 4.1.1.23
   H+ + orotidine 5'-(dihydrogen phosphate) -> CO2 + UMP  (cytoplasm)
   Genes: URA3

28. ribonucleotide reductase (r_0977), EC 1.17.4.1
   CDP + H+ + TRX1 -> dCDP + H2O + TRX1 disulphide  (nucleus)
   Genes: RNR1 or RNR4 or RNR3 or RNR2
   Note: alternative MetaNetX ID MNXR137339 (PR #220) | model.S(607,748) curated (PR #222)

29. UMP kinase (r_1073), EC 2.7.4.14
   ATP + UMP -> ADP + UDP  (nucleus)
   Genes: URA6

30. uridylate kinase (dUMP) (r_1080), EC 2.7.4.14
   ATP + dUMP -> ADP + dUDP  (nucleus)
   Genes: URA6

31. 5'-nucleotidase (dCMP) (r_1615)
   dCMP + H2O -> deoxycytidine + phosphate  (cytoplasm)
   Genes: YGK1 or YBR242W

32. CMP nucleosidase (r_1690)
   CMP + H2O -> cytosine + ribose-5-phosphate  (cytoplasm)

33. yUMP synthetase (r_1095), EC 5.4.99.-, 5.4.99.25, 5.4.99.44, 5.4.99.45
   ribose-5-phosphate + uracil <-> H2O + pseudouridine 5'-phosphate  (cytoplasm)
   Genes: DEG1 or PUS2 or PUS4 or PUS1

34. cytidylate kinase (CMP) (r_1703)
   ATP + CMP -> ADP + CDP  (cytoplasm)
   Genes: URA6

35. alkaline phosphatase (r_4357), EC 3.1.3.-
   H2O + uridine 2'-phosphate -> phosphate + uridine  (cytoplasm)
   Note: added after the Biolog update (PR #149); rhea:37355;uridine 2'-phosphate_P Source

36. pyrimidine-nucleoside phosphorylase (uracil) (r_2031)
   phosphate + uridine <-> alpha-D-ribose 1-phosphate(2-) + uracil  (cytoplasm)

37. Uridine 3'-monophosphate phosphohydrolase (r_4359), EC 3.1.3.6
   H2O + 3'-UMP -> phosphate + uridine  (cytoplasm)
   Note: added after the Biolog update (PR #149); rhea:27890;3'-UMP_P Source

38. alkaline phosphatase (r_4370), EC 3.1.3.-
   H2O + cytidine 2'-phosphate -> cytidine + phosphate  (cytoplasm)
   Note: added after the Biolog update (PR #149); rhea:37351;cytidine 2'-phosphate_P Source

39. deoxynucleotide 3'-phosphatase (r_4413), EC 3.1.3.34
   H2O + thymidine 3'-monophosphate -> phosphate + thymidine  (cytoplasm)
   Note: added after the Biolog update (PR #149); rhea:37247;thymidine 3'-monophosphate_P Source

40. nucleotide-specific phosphatase (thymidine 5'-monophosphate) (r_4436)
   H2O + thymidine 5'-monophosphate -> phosphate + thymidine  (cytoplasm)
   Note: added after the Biolog update (PR #149); thymidine 5'-monophosphate_P Source

Genes: URA2, CPA2, CPA1, URA7, URA8, DCD1, URA4, HAM1, DUT1, URA1, YND1, GDA1, YNK1, URA5, URA10, URA3, TRX2, RNR1, RNR4, RNR3, RNR2, CDC21, URA6, DEG1, PUS2, PUS4, PUS1, YGK1, YBR242W